glycine biosynthesis II in Firmicutes bacterium ASF500
Subsystem of 1378168.0 (lanl/friendlyNets), a genome-scale metabolic model of Firmicutes bacterium ASF500. It holds 3 reactions.
The model file names no subsystems; reactions are grouped by the subsystem or pathway that their identifiers have in BiGG, VMH, KEGG or MetaCyc, so a group may be only a fragment of its pathway.

1. RXN-8629 (rxn25042_c0), EC 1.8.1.4
   DIHYDROLIPOYL-GCVH + NAD => PROTEIN-LIPOYLLYSINE + NADH + H+  (cytosol)

2. glycine:H-protein-lipoyllysine oxidoreductase (decarboxylating, acceptor-amino-methylating) (rxn19764_c0), EC 1.4.4.2
   Glycine + H+ + PROTEIN-LIPOYLLYSINE => CO2 + AMINOMETHYLDIHYDROLIPOYL-GCVH  (cytosol)

3. [protein]-8-S-aminomethyldihydrolipoyllysine:tetrahydrofolate aminomethyltransferase (ammonia-forming) (rxn19766_c0), EC 2.1.2.10
   AMINOMETHYLDIHYDROLIPOYL-GCVH + Tetrahydrofolate => NH3 + 5-10-Methylenetetrahydrofolate + DIHYDROLIPOYL-GCVH  (cytosol)